Microbial metabolism in diverse environments - Staphylococcus aureus subsp. aureus ST228/18412 (MRSA)
KEGG pathway sauv01120
Organism: Staphylococcus aureus subsp. aureus ST228/18412 (MRSA) (Prokaryotes > Bacteria > Bacilli > Staphylococcus)
The steps and any description are KEGG's general ones. This genome's genes are matched to them by orthology.
Class: Pathway map

## Pentose phosphate pathway (Pentose phosphate cycle) (module M00004, complete in this genome)
Step 1: beta-D-Glucose 6-phosphate <=> D-Glucono-1,5-lactone 6-phosphate. beta-D-Glucose 6-phosphate + NADP+ <=> D-Glucono-1,5-lactone 6-phosphate + NADPH + H+ (R02736, EC 1.1.1.363, 1.1.1.49). Catalysed by glucose-6-phosphate 1-dehydrogenase: SAI7S6_1010950. Alternatively: beta-D-Glucose 6-phosphate + NAD+ <=> D-Glucono-1,5-lactone 6-phosphate + NADH + H+ (R10907, EC 1.1.1.363). Catalysed by glucose-6-phosphate 1-dehydrogenase: SAI7S6_1010950.
Step 2: D-Glucono-1,5-lactone 6-phosphate <=> 6-Phospho-D-gluconate. D-Glucono-1,5-lactone 6-phosphate + H2O <=> 6-Phospho-D-gluconate (R02035, EC 3.1.1.31). Catalysed by 6-phosphogluconolactonase: SAI7S6_1014600.
Step 3: 6-Phospho-D-gluconate <=> D-Ribulose 5-phosphate. 6-Phospho-D-gluconate + NADP+ <=> D-Ribulose 5-phosphate + CO2 + NADPH + H+ (R01528, EC 1.1.1.44). Catalysed by 6-phosphogluconate dehydrogenase: gnd (SAI7S6_1011000). Alternatively: 6-Phospho-D-gluconate + NAD+ <=> D-Ribulose 5-phosphate + CO2 + NADH + H+ (R10221, EC 1.1.1.343). Catalysed by 6-phosphogluconate dehydrogenase: gnd.
Step 4: D-Ribulose 5-phosphate <=> D-Xylulose 5-phosphate (R01529, EC 5.1.3.1). Catalysed by ribulose-phosphate 3-epimerase: cfxE (SAI7S6_1008720).
Step 5: From the product of step 3: D-Ribulose 5-phosphate <=> D-Ribose 5-phosphate. D-Ribose 5-phosphate <=> D-Ribulose 5-phosphate (R01056, EC 5.3.1.6). Catalysed by ribose 5-phosphate isomerase A: rpiA (SAI7S6_1017290).
Step 6: D-Ribose 5-phosphate + D-Xylulose 5-phosphate <=> Sedoheptulose 7-phosphate + D-Glyceraldehyde 3-phosphate. Sedoheptulose 7-phosphate + D-Glyceraldehyde 3-phosphate <=> D-Ribose 5-phosphate + D-Xylulose 5-phosphate (R01641, EC 2.2.1.1). Catalysed by transketolase: tkt (SAI7S6_1009640).
Step 7: Sedoheptulose 7-phosphate + D-Glyceraldehyde 3-phosphate <=> D-Erythrose 4-phosphate + D-Fructose 6-phosphate (R08575, EC 2.2.1.2). Catalysed by transaldolase: SAI7S6_1013090.
Step 8: D-Erythrose 4-phosphate + D-Xylulose 5-phosphate <=> D-Fructose 6-phosphate + D-Glyceraldehyde 3-phosphate. D-Fructose 6-phosphate + D-Glyceraldehyde 3-phosphate <=> D-Erythrose 4-phosphate + D-Xylulose 5-phosphate (R01067, EC 2.2.1.1). Catalysed by transketolase: tkt.
Step 9: D-Fructose 6-phosphate <=> alpha-D-Glucose 6-phosphate. alpha-D-Glucose 6-phosphate <=> D-Fructose 6-phosphate (R13199, EC 5.3.1.9). Catalysed by glucose-6-phosphate isomerase: pgi (SAI7S6_1006740).
Step 10: alpha-D-Glucose 6-phosphate <=> beta-D-Glucose 6-phosphate (R02739, EC 5.3.1.9). Catalysed by glucose-6-phosphate isomerase: pgi.

## Formaldehyde assimilation, ribulose monophosphate pathway (module M00345, complete in this genome)
Step 1: D-Ribulose 5-phosphate + Formaldehyde <=> D-arabino-Hex-3-ulose 6-phosphate (R05338, EC 4.1.2.43). Catalysed by 3-hexulose-6-phosphate synthase: SAI7S6_1004410.
Step 2: D-arabino-Hex-3-ulose 6-phosphate <=> D-Fructose 6-phosphate (R05339, EC 5.3.1.27). Catalysed by 6-phospho-3-hexuloisomerase: SAI7S6_1004420.
Step 3: D-Fructose 6-phosphate <=> D-Fructose 1,6-bisphosphate. ATP + D-Fructose 6-phosphate <=> ADP + D-Fructose 1,6-bisphosphate (R00756, EC 2.7.1.11). Catalysed by 6-phosphofructokinase 1: pfkA (SAI7S6_1012400).
Step 4: D-Fructose 1,6-bisphosphate <=> D-Glyceraldehyde 3-phosphate. D-Fructose 1,6-bisphosphate <=> Glycerone phosphate + D-Glyceraldehyde 3-phosphate (R01068, EC 4.1.2.13). Catalysed by fructose-bisphosphate aldolase, class I: fda (SAI7S6_1019460); fructose-bisphosphate aldolase, class II: fba (SAI7S6_1015660).

## Phosphate acetyltransferase-acetate kinase pathway, acetyl-CoA => acetate (module M00579, complete in this genome)
Step 1: Acetyl-CoA <=> Acetyl phosphate. Acetyl-CoA + Orthophosphate <=> CoA + Acetyl phosphate (R00230, EC 2.3.1.8). Catalysed by phosphate acetyltransferase: pta (SAI7S6_1004530).
Step 2: Acetyl phosphate <=> Acetate. ATP + Acetate <=> ADP + Acetyl phosphate (R00315, EC 2.7.2.1). Catalysed by acetate kinase: ackA (SAI7S6_1012510).

## Reductive pentose phosphate cycle (Calvin cycle) (module M00165, partly present)
Step 1: CO2 + D-Ribulose 1,5-bisphosphate <=> 3-Phospho-D-glycerate. Reaction R00024. No gene is listed for this step.
Step 2: 3-Phospho-D-glycerate <=> 3-Phospho-D-glyceroyl phosphate. ATP + 3-Phospho-D-glycerate <=> ADP + 3-Phospho-D-glyceroyl phosphate (R01512, EC 2.7.2.3). Catalysed by phosphoglycerate kinase: pgk (SAI7S6_1006080).
Step 3: 3-Phospho-D-glyceroyl phosphate <=> D-Glyceraldehyde 3-phosphate. D-Glyceraldehyde 3-phosphate + Orthophosphate + NAD+ <=> 3-Phospho-D-glyceroyl phosphate + NADH + H+ (R01061, EC 1.2.1.12, 1.2.1.59). Catalysed by glyceraldehyde 3-phosphate dehydrogenase (phosphorylating): gapA1 (SAI7S6_1006070); glyceraldehyde-3-phosphate dehydrogenase (NAD(P)+) (phosphorylating): gapA2 (SAI7S6_1012290). Alternatively: D-Glyceraldehyde 3-phosphate + Orthophosphate + NADP+ <=> 3-Phospho-D-glyceroyl phosphate + NADPH + H+ (R01063, EC 1.2.1.59). Catalysed by glyceraldehyde-3-phosphate dehydrogenase (NAD(P)+) (phosphorylating): gapA2.
Step 4: D-Glyceraldehyde 3-phosphate <=> Glycerone phosphate (R01015, EC 5.3.1.1). Catalysed by triosephosphate isomerase (TIM): tpiA (SAI7S6_1006090).
Step 5: D-Glyceraldehyde 3-phosphate + Glycerone phosphate <=> D-Fructose 1,6-bisphosphate. Reaction R01068 (fda, fba), as in step 4 of module M00345.
Step 6: D-Fructose 1,6-bisphosphate <=> D-Fructose 6-phosphate. D-Fructose 1,6-bisphosphate + H2O <=> D-Fructose 6-phosphate + Orthophosphate (R00762, EC 3.1.3.11). Catalysed by fructose-1,6-bisphosphatase III: fbp (SAI7S6_1018730).
Step 7: D-Fructose 6-phosphate + D-Glyceraldehyde 3-phosphate <=> D-Erythrose 4-phosphate + D-Xylulose 5-phosphate. Reaction R01067 (tkt), as in step 8 of module M00004.
Step 8: D-Erythrose 4-phosphate + Glycerone phosphate <=> Sedoheptulose 1,7-bisphosphate. Sedoheptulose 1,7-bisphosphate <=> Glycerone phosphate + D-Erythrose 4-phosphate (R01829, EC 4.1.2.13). Catalysed by fructose-bisphosphate aldolase, class I: fda; fructose-bisphosphate aldolase, class II: fba.
Step 9: From the product of step 7: D-Erythrose 4-phosphate + D-Fructose 6-phosphate <=> Sedoheptulose 7-phosphate + D-Glyceraldehyde 3-phosphate. Reaction R08575 (SAI7S6_1013090), as in step 7 of module M00004.
Step 10: From the product of step 8: Sedoheptulose 1,7-bisphosphate <=> Sedoheptulose 7-phosphate. Reaction R01845. No gene is listed for this step.
Step 11: Sedoheptulose 7-phosphate + D-Glyceraldehyde 3-phosphate <=> D-Ribose 5-phosphate + D-Xylulose 5-phosphate. Reaction R01641 (tkt), as in step 6 of module M00004.
Step 12: D-Ribose 5-phosphate <=> D-Ribulose 5-phosphate. Reaction R01056 (rpiA), as in step 5 of module M00004.
Step 13: From the product of step 11: D-Xylulose 5-phosphate <=> D-Ribulose 5-phosphate. Reaction R01529 (cfxE), as in step 4 of module M00004.
Step 14: D-Ribulose 5-phosphate <=> D-Ribulose 1,5-bisphosphate. Reaction R01523. No gene is listed for this step.

## Reductive citrate cycle (Arnon-Buchanan cycle) (module M00173, partly present)
Step 1: Acetyl-CoA <=> Pyruvate. 2 Reduced ferredoxin + Acetyl-CoA + CO2 + 2 H+ <=> 2 Oxidized ferredoxin + Pyruvate + CoA (R01196, EC 1.2.7.11). Catalysed by 2-oxoglutarate/2-oxoacid ferredoxin oxidoreductase subunit alpha: SAI7S6_1009280; 2-oxoglutarate/2-oxoacid ferredoxin oxidoreductase subunit beta: SAI7S6_1009290.
Step 2: Pyruvate <=> Phosphoenolpyruvate. Reaction R00199 or R00206. No gene is listed for this step.
Step 3: Phosphoenolpyruvate <=> Oxaloacetate. Reaction R00345. No gene is listed for this step.
Alternative to steps 2-3: Pyruvate <=> Oxaloacetate. ATP + Pyruvate + HCO3- <=> ADP + Orthophosphate + Oxaloacetate (R00344, EC 6.4.1.1). Catalysed by pyruvate carboxylase: pycA (SAI7S6_1007930).
Step 4: Oxaloacetate <=> (S)-Malate. Reaction R00342. No gene is listed for this step.
Step 5: (S)-Malate <=> Fumarate. (S)-Malate <=> Fumarate + H2O (R01082, EC 4.2.1.2). Catalysed by fumarate hydratase, class II: fumC (SAI7S6_1013720).
Step 6: Fumarate <=> Succinate. Quinone + Succinate <=> Hydroquinone + Fumarate (R02164, EC 1.3.5.1). Catalysed by succinate dehydrogenase flavoprotein subunit: sdhA (SAI7S6_1008180); succinate dehydrogenase iron-sulfur subunit: sdhB (SAI7S6_1008190); succinate dehydrogenase cytochrome b subunit: sdhC (SAI7S6_1008170).
Step 7: Succinate <=> Succinyl-CoA. ATP + Succinate + CoA <=> ADP + Orthophosphate + Succinyl-CoA (R00405, EC 6.2.1.5). Catalysed by succinyl-CoA synthetase alpha subunit: sucD (SAI7S6_1008900); succinyl-CoA synthetase beta subunit: sucC (SAI7S6_1008890).
Step 8: Succinyl-CoA <=> 2-Oxoglutarate. 2 Reduced ferredoxin + Succinyl-CoA + CO2 + 2 H+ <=> 2 Oxidized ferredoxin + 2-Oxoglutarate + CoA (R01197, EC 1.2.7.11, 1.2.7.3). Catalysed by 2-oxoglutarate/2-oxoacid ferredoxin oxidoreductase subunit alpha: SAI7S6_1009280; 2-oxoglutarate/2-oxoacid ferredoxin oxidoreductase subunit beta: SAI7S6_1009290.
Step 9: 2-Oxoglutarate <=> Isocitrate. Isocitrate + NADP+ <=> 2-Oxoglutarate + CO2 + NADPH + H+ (R00267, EC 1.1.1.42). Catalysed by isocitrate dehydrogenase: icd (SAI7S6_1012360).
Step 10: Isocitrate <=> cis-Aconitate. Isocitrate <=> cis-Aconitate + H2O (R01900, EC 4.2.1.3). Catalysed by aconitate hydratase A / 2-methylisocitrate dehydratase: acnA (SAI7S6_1009700).
Step 11: cis-Aconitate <=> Citrate. Citrate <=> cis-Aconitate + H2O (R01325, EC 4.2.1.3). Catalysed by aconitate hydratase A / 2-methylisocitrate dehydratase: acnA.
Step 12: Citrate <=> (3S)-Citryl-CoA. Reaction R01322. No gene is listed for this step.
Step 13: (3S)-Citryl-CoA <=> Oxaloacetate + Acetyl-CoA. Reaction R00354. No gene is listed for this step.

## Dissimilatory nitrate reduction, nitrate => ammonia (module M00530, partly present)
Step 1: Nitrate <=> Nitrite. Nitrite + Acceptor + H2O <=> Nitrate + Reduced acceptor (R00798, EC 1.7.99.-). Catalysed by nitrate reductase / nitrite oxidoreductase, alpha subunit: narG (SAI7S6_1017760); nitrate reductase / nitrite oxidoreductase, beta subunit: narH (SAI7S6_1017750); nitrate reductase gamma subunit: narI (SAI7S6_1017730). Alternatively: Nitrate + Hydroquinone <=> Nitrite + Quinone + H2O (R09497, EC 1.7.5.1). Catalysed by nitrate reductase / nitrite oxidoreductase, alpha subunit: narG; nitrate reductase / nitrite oxidoreductase, beta subunit: narH; nitrate reductase gamma subunit: narI.
Step 2: Nitrite <=> Ammonia. Ammonia + 3 NAD+ + 2 H2O <=> Nitrite + 3 NADH + 3 H+ (R00787, EC 1.7.1.4). Catalysed by nitrite reductase [NAD(P)H] large subunit: nasD (SAI7S6_1017780).

## Further reactions
Acetyl-CoA <=> Malonyl-CoA. ATP + Acetyl-CoA + HCO3- <=> ADP + Orthophosphate + Malonyl-CoA (R00742, EC 6.4.1.2). Catalysed by acetyl-CoA carboxylase, biotin carboxylase subunit: accC (SAI7S6_1011100), SAI7S6_1011690; acetyl-CoA carboxylase carboxyl transferase subunit alpha: accA (SAI7S6_1012410); acetyl-CoA carboxylase carboxyl transferase subunit beta: accD (SAI7S6_1012420); acetyl-CoA carboxylase biotin carboxyl carrier protein: accB (SAI7S6_1011110).
Propenoyl-CoA <=> Propanoyl-CoA. Propanoyl-CoA + NADP+ <=> Propenoyl-CoA + NADPH + H+ (R00919, EC 1.3.1.-). Catalysed by acrylyl-CoA reductase (NADPH): SAI7S6_1017580.
(S)-3-Hydroxybutanoyl-CoA <=> Acetoacetyl-CoA. (S)-3-Hydroxybutanoyl-CoA + NAD+ <=> Acetoacetyl-CoA + NADH + H+ (R01975, EC 1.1.1.35). Catalysed by 3-hydroxyacyl-CoA dehydrogenase: SAI7S6_1001770.
Acetoacetyl-CoA <=> Acetyl-CoA. 2 Acetyl-CoA <=> CoA + Acetoacetyl-CoA (R00238, EC 2.3.1.16, 2.3.1.9). Catalysed by acetyl-CoA C-acetyltransferase: SAI7S6_1002720, SAI7S6_1004460; acetyl-CoA acyltransferase: SAI7S6_1001760.
Catechol <=> 2-Hydroxymuconate semialdehyde. Catechol + Oxygen <=> 2-Hydroxymuconate semialdehyde (R00816, EC 1.13.11.2). Catalysed by catechol 2,3-dioxygenase: SAI7S6_1018770.
Acetaldehyde <=> Acetyl-CoA. Acetaldehyde + CoA + NAD+ <=> Acetyl-CoA + NADH + H+ (R00228, EC 1.2.1.10). Catalysed by acetaldehyde dehydrogenase / alcohol dehydrogenase: adhE (SAI7S6_1001030).
4-Methylcatechol <=> 2-Hydroxy-5-methyl-cis,cis-muconic semialdehyde. 4-Methylcatechol + Oxygen <=> 2-Hydroxy-5-methyl-cis,cis-muconic semialdehyde (R05295, EC 1.13.11.2). Catalysed by catechol 2,3-dioxygenase: SAI7S6_1018770.
Oxaloacetate + Acetyl-CoA <=> Citrate. Citrate + CoA <=> Acetyl-CoA + H2O + Oxaloacetate (R00351, EC 2.3.3.5). Catalysed by 2-methylcitrate synthase: citZ (SAI7S6_1012370).
Isocitrate <=> Oxalosuccinate. Isocitrate + NADP+ <=> Oxalosuccinate + NADPH + H+ (R01899, EC 1.1.1.42). Catalysed by isocitrate dehydrogenase: icd.
Oxalosuccinate <=> 2-Oxoglutarate. Oxalosuccinate <=> 2-Oxoglutarate + CO2 (R00268, EC 1.1.1.42). Catalysed by isocitrate dehydrogenase: icd.
2-Oxoglutarate <=> L-Glutamate. L-Glutamate + NADP+ + H2O <=> 2-Oxoglutarate + Ammonia + NADPH + H+ (R00248, EC 1.4.1.13). Catalysed by glutamate synthase (NADPH) large chain: gltB (SAI7S6_1003450); glutamate synthase (NADPH) small chain: gltD (SAI7S6_1003460).
Glutaryl-CoA <=> Crotonoyl-CoA. Glutaryl-CoA + Electron-transferring flavoprotein <=> Crotonoyl-CoA + Reduced electron-transferring flavoprotein + CO2 (R02488, EC 1.3.8.6). Catalysed by glutaryl-CoA dehydrogenase: SAI7S6_1001780.
Glycine <=> L-Serine. 5,10-Methylenetetrahydrofolate + Glycine + H2O <=> Tetrahydrofolate + L-Serine (R00945, EC 2.1.2.1). Catalysed by glycine hydroxymethyltransferase: glyA (SAI7S6_1015570).
Hydroxypyruvate <=> D-Glycerate. D-Glycerate + NAD+ <=> Hydroxypyruvate + NADH + H+ (R01388, EC 1.1.1.26). Catalysed by glyoxylate reductase: SAI7S6_1006540.
D-Glycerate <=> 2-Phospho-D-glycerate. D-Glycerate + ATP <=> 2-Phospho-D-glycerate + ADP (R08572, EC 2.7.1.165). Catalysed by glycerate 2-kinase: SAI7S6_1005770, SAI7S6_1018050.
2-Phospho-D-glycerate <=> Phosphoenolpyruvate. 2-Phospho-D-glycerate <=> Phosphoenolpyruvate + H2O (R00658, EC 4.2.1.11). Catalysed by enolase 1/2/3: eno (SAI7S6_1006110).
3-Oxoadipyl-CoA <=> Succinyl-CoA. Succinyl-CoA + Acetyl-CoA <=> CoA + 3-Oxoadipyl-CoA (R00829, EC 2.3.1.16). Catalysed by acetyl-CoA acyltransferase: SAI7S6_1001760.
Acetate <=> Acetyl-CoA. ATP + Acetate + CoA <=> AMP + Diphosphate + Acetyl-CoA (R00235, EC 6.2.1.1). Catalysed by acetyl-CoA synthetase: acsA (SAI7S6_1012720), SAI7S6_1019480.
Formate + Tetrahydrofolate <=> 10-Formyltetrahydrofolate. Tetrahydrofolate + Formate + ATP <=> ADP + Orthophosphate + 10-Formyltetrahydrofolate (R00943, EC 6.3.4.3). Catalysed by formate--tetrahydrofolate ligase: fhs (SAI7S6_1012710).
10-Formyltetrahydrofolate <=> 5,10-Methenyltetrahydrofolate. 5,10-Methenyltetrahydrofolate + H2O <=> 10-Formyltetrahydrofolate + H+ (R01655, EC 3.5.4.9). Catalysed by methylenetetrahydrofolate dehydrogenase (NADP+) / methenyltetrahydrofolate cyclohydrolase: folD (SAI7S6_1007530).
5,10-Methenyltetrahydrofolate <=> 5,10-Methylenetetrahydrofolate. 5,10-Methylenetetrahydrofolate + NADP+ <=> 5,10-Methenyltetrahydrofolate + NADPH (R01220, EC 1.5.1.5). Catalysed by methylenetetrahydrofolate dehydrogenase (NADP+) / methenyltetrahydrofolate cyclohydrolase: folD.
5,10-Methylenetetrahydrofolate <=> 5-Methyltetrahydrofolate. 5-Methyltetrahydrofolate + NAD+ <=> 5,10-Methylenetetrahydrofolate + NADH + H+ (R07168, EC 1.5.1.54). Catalysed by methionine synthase / methylenetetrahydrofolate reductase (NADH): SAI7S6_1002750.
L-Aspartate <=> 4-Phospho-L-aspartate. ATP + L-Aspartate <=> ADP + 4-Phospho-L-aspartate (R00480, EC 2.7.2.4). Catalysed by aspartate kinase: SAI7S6_1009540, lysC (SAI7S6_1010070).
4-Phospho-L-aspartate <=> L-Aspartate 4-semialdehyde. L-Aspartate 4-semialdehyde + Orthophosphate + NADP+ <=> 4-Phospho-L-aspartate + NADPH + H+ (R02291, EC 1.2.1.11). Catalysed by aspartate-semialdehyde dehydrogenase: asd (SAI7S6_1010080).
Ascorbate <=> L-Ascorbate 6-phosphate. Protein N(pi)-phospho-L-histidine + Ascorbate <=> Protein histidine + L-Ascorbate 6-phosphate (R07671, EC 2.7.1.194). Catalysed by ascorbate PTS system EIIC component: SAI7S6_1002540.
Oxaloacetate <=> Phosphoenolpyruvate. ATP + Oxaloacetate <=> ADP + Phosphoenolpyruvate + CO2 (R00341, EC 4.1.1.49). Catalysed by phosphoenolpyruvate carboxykinase (ATP): pckA (SAI7S6_1013140).
Sulfite <=> Hydrogen sulfide. Hydrogen sulfide + 3 NADP+ + 3 H2O <=> Sulfite + 3 NADPH + 3 H+ (R00858, EC 1.8.1.2). Catalysed by sulfite reductase (NADPH) flavoprotein alpha-component: SAI7S6_1019580.
Nitrite <=> Ammonia. Ammonia + 3 NADP+ + 2 H2O <=> Nitrite + 3 NADPH + 3 H+ (R00789, EC 1.7.1.4). Catalysed by nitrite reductase [NAD(P)H] large subunit: nasD.
(Z)-But-2-ene-1,2,3-tricarboxylate <=> (2S,3R)-3-Hydroxybutane-1,2,3-tricarboxylate. (2S,3R)-3-Hydroxybutane-1,2,3-tricarboxylate <=> (Z)-But-2-ene-1,2,3-tricarboxylate + H2O (R04425, EC 4.2.1.99). Catalysed by aconitate hydratase A / 2-methylisocitrate dehydratase: acnA.
(S)-Malate <=> Oxaloacetate. (S)-Malate + Quinone <=> Oxaloacetate + Hydroquinone (R00361, EC 1.1.5.4). Catalysed by malate dehydrogenase (quinone): mqo1 (SAI7S6_1017530), mqo (SAI7S6_1019470).
Acetaldehyde <=> Acetate. Acetaldehyde + NAD+ + H2O <=> Acetate + NADH + H+ (R00710, EC 1.2.1.3). Catalysed by aldehyde dehydrogenase (NAD+): SAI7S6_1001200, SAI7S6_1015640.
Glycolate <=> Glyoxylate. Glycolate + NAD+ <=> Glyoxylate + NADH + H+ (R00717, EC 1.1.1.26). Catalysed by glyoxylate reductase: SAI7S6_1006540.
Pyruvate <=> Phosphoenolpyruvate. ATP + Pyruvate <=> ADP + Phosphoenolpyruvate (R00200, EC 2.7.1.40). Catalysed by pyruvate kinase: pyk (SAI7S6_1012390).
Pyruvate <=> Acetyl-CoA. Pyruvate + CoA + NAD+ <=> Acetyl-CoA + CO2 + NADH + H+ (R00209, EC 1.2.1.104). Catalysed by pyruvate dehydrogenase E1 component subunit alpha: pdhA (SAI7S6_1007770); pyruvate dehydrogenase E1 component subunit beta: pdhB (SAI7S6_1007780); dihydrolipoyl dehydrogenase: pdhD (SAI7S6_1007800), SAI7S6_1011060; pyruvate dehydrogenase E2 component (dihydrolipoyllysine-residue acetyltransferase): pdhC (SAI7S6_1007790).
Pyruvate <=> Acetyl-CoA. Acetyl-CoA + Formate <=> CoA + Pyruvate (R00212, EC 2.3.1.54). Catalysed by formate C-acetyltransferase: pflB (SAI7S6_1001720).
L-Glutamate <=> L-Glutamine. 2 L-Glutamate + NADP+ <=> L-Glutamine + 2-Oxoglutarate + NADPH + H+ (R00114, EC 1.4.1.13). Catalysed by glutamate synthase (NADPH) large chain: gltB; glutamate synthase (NADPH) small chain: gltD.
L-Glutamate <=> 2-Oxoglutarate. L-Glutamate + NAD+ + H2O <=> 2-Oxoglutarate + Ammonia + NADH + H+ (R00243, EC 1.4.1.2). Catalysed by glutamate dehydrogenase: gluD (SAI7S6_1006700).
2-Oxoglutarate <=> Succinyl-CoA. 2-Oxoglutarate + CoA + NAD+ <=> Succinyl-CoA + CO2 + NADH + H+ (R08549, EC 1.2.1.105). Catalysed by 2-oxoglutarate dehydrogenase E1 component: odhA (SAI7S6_1010220); dihydrolipoyl dehydrogenase: pdhD, SAI7S6_1011060; 2-oxoglutarate dehydrogenase E2 component (dihydrolipoamide succinyltransferase): odhB (SAI7S6_1010210).
4-Aminobutanoate <=> Succinate semialdehyde. 4-Aminobutanoate + 2-Oxoglutarate <=> Succinate semialdehyde + L-Glutamate (R01648, EC 2.6.1.19). Catalysed by 4-aminobutyrate aminotransferase: SAI7S6_1019450.
L-Glutamyl-tRNA(Glu) <=> (S)-4-Amino-5-oxopentanoate. L-Glutamyl-tRNA(Glu) + NADPH + H+ <=> (S)-4-Amino-5-oxopentanoate + tRNA(Glu) + NADP+ (R04109, EC 1.2.1.70). Catalysed by glutamyl-tRNA reductase: SAI7S6_1012170.
(S)-4-Amino-5-oxopentanoate <=> 5-Aminolevulinate. 5-Aminolevulinate <=> (S)-4-Amino-5-oxopentanoate (R02272, EC 5.4.3.8). Catalysed by glutamate-1-semialdehyde 2,1-aminomutase: hemL1 (SAI7S6_1012120), hemL2 (SAI7S6_1014110).
5-Aminolevulinate <=> Porphobilinogen. 2 5-Aminolevulinate <=> Porphobilinogen + 2 H2O (R00036, EC 4.2.1.24). Catalysed by porphobilinogen synthase: hemB (SAI7S6_1012130).
Porphobilinogen <=> Hydroxymethylbilane. 4 Porphobilinogen + H2O <=> Hydroxymethylbilane + 4 Ammonia (R00084, EC 2.5.1.61). Catalysed by hydroxymethylbilane synthase: hemC (SAI7S6_1012150).
Hydroxymethylbilane <=> Uroporphyrinogen III. Hydroxymethylbilane <=> Uroporphyrinogen III + H2O (R03165, EC 4.2.1.75). Catalysed by uroporphyrinogen-III synthase: hemD (SAI7S6_1012140).
Uroporphyrinogen III <=> Precorrin 2. 2 S-Adenosyl-L-methionine + Uroporphyrinogen III <=> 2 S-Adenosyl-L-homocysteine + Precorrin 2 (R03194, EC 2.1.1.107). Catalysed by uroporphyrin-III C-methyltransferase: nasF (SAI7S6_1017770).
3-Phospho-D-glycerate <=> 3-Phosphonooxypyruvate. 3-Phospho-D-glycerate + NAD+ <=> 3-Phosphonooxypyruvate + NADH + H+ (R01513, EC 1.1.1.95). Catalysed by D-3-phosphoglycerate dehydrogenase / 2-oxoglutarate reductase: serA (SAI7S6_1012630).
D-Ribose 5-phosphate <=> 5-Phospho-alpha-D-ribose 1-diphosphate. ATP + D-Ribose 5-phosphate <=> AMP + 5-Phospho-alpha-D-ribose 1-diphosphate (R01049, EC 2.7.6.1). Catalysed by ribose-phosphate pyrophosphokinase: prs (SAI7S6_1003700).
D-Lysine <=> 6-Amino-2-oxohexanoate. D-Lysine + 2-Oxo acid <=> 6-Amino-2-oxohexanoate + D-Amino acid (R02851, EC 2.6.1.21). Catalysed by D-alanine transaminase: dat (SAI7S6_1012870).
L-Serine <=> O-Acetyl-L-serine. L-Serine + Acetyl-CoA <=> O-Acetyl-L-serine + CoA (R00586, EC 2.3.1.30). Catalysed by serine O-acetyltransferase: cysE (SAI7S6_1004050).
Hydrogen sulfide + O-Acetyl-L-serine <=> Acetate + L-Cysteine. O-Acetyl-L-serine + Hydrogen sulfide <=> L-Cysteine + Acetate (R00897, EC 2.5.1.47). Catalysed by cysteine synthase: cysK (SAI7S6_1003800).
L-Serine <=> 5,10-Methylenetetrahydromethanopterin. L-Serine + 5,6,7,8-Tetrahydromethanopterin <=> 5,10-Methylenetetrahydromethanopterin + Glycine + H2O (R09099, EC 2.1.2.1). Catalysed by glycine hydroxymethyltransferase: glyA.
2-Phospho-D-glycerate <=> 3-Phospho-D-glycerate (R01518, EC 5.4.2.11, 5.4.2.12). Catalysed by 2,3-bisphosphoglycerate-dependent phosphoglycerate mutase: SAI7S6_1002850, gpmA (SAI7S6_1017910); 2,3-bisphosphoglycerate-independent phosphoglycerate mutase: gpmI (SAI7S6_1006100).
alpha-D-Glucose 6-phosphate <=> beta-D-Fructose 6-phosphate (R02740, EC 5.3.1.9). Catalysed by glucose-6-phosphate isomerase: pgi.
Formate <=> CO2. Formate + NAD+ <=> H+ + CO2 + NADH (R00519, EC 1.17.1.9). Catalysed by formate dehydrogenase: SAI7S6_1001270; formate dehydrogenase major subunit: fdhF (SAI7S6_1017040).
2,3-Dihydroxytoluene <=> 2-Hydroxy-6-keto-2,4-heptadienoate. 2,3-Dihydroxytoluene + Oxygen <=> 2-Hydroxy-6-keto-2,4-heptadienoate (R04089, EC 1.13.11.2). Catalysed by catechol 2,3-dioxygenase: SAI7S6_1018770.
D-Gluconic acid <=> 6-Phospho-D-gluconate. ATP + D-Gluconic acid <=> ADP + 6-Phospho-D-gluconate (R01737, EC 2.7.1.12). Catalysed by gluconokinase: gntK (SAI7S6_1018630).
L-Aspartate 4-semialdehyde <=> (2S,4S)-4-Hydroxy-2,3,4,5-tetrahydrodipicolinate. L-Aspartate 4-semialdehyde + Pyruvate <=> (2S,4S)-4-Hydroxy-2,3,4,5-tetrahydrodipicolinate + H2O (R10147, EC 4.3.3.7). Catalysed by 4-hydroxy-tetrahydrodipicolinate synthase: dapA (SAI7S6_1010090).
3-Hydroxypimeloyl-CoA <=> 3-Oxopimeloyl-CoA. 3-Hydroxypimeloyl-CoA + NAD+ <=> 3-Oxopimeloyl-CoA + NADH + H+ (R05305, EC 1.1.1.35). Catalysed by 3-hydroxyacyl-CoA dehydrogenase: SAI7S6_1001770.
3-Oxopimeloyl-CoA <=> Glutaryl-CoA. 3-Oxopimeloyl-CoA + CoA <=> Glutaryl-CoA + Acetyl-CoA (R05586, EC 2.3.1.16). Catalysed by acetyl-CoA acyltransferase: SAI7S6_1001760.
Urea <=> HCO3- + Ammonia. Urea + 2 H2O <=> HCO3- + 2 Ammonia (R13420, EC 3.5.1.5). Catalysed by urease subunit alpha: ureC (SAI7S6_1016900).
Ammonia <=> L-Glutamine. ATP + L-Glutamate + Ammonia <=> ADP + Orthophosphate + L-Glutamine (R00253, EC 6.3.1.2). Catalysed by glutamine synthetase: glnA (SAI7S6_1009440).
3'-Phosphoadenylyl sulfate <=> Adenylyl sulfate. 3'-Phosphoadenylyl sulfate + H2O <=> Adenylyl sulfate + Orthophosphate (R00508, EC 3.1.3.7). Catalysed by bifunctional oligoribonuclease and PAP phosphatase NrnA: SAI7S6_1012450.
O-Succinyl-L-homoserine + Hydrogen sulfide <=> L-Homocysteine + Succinate (R01288, EC 2.5.1.48). Catalysed by cystathionine gamma-synthase: SAI7S6_1002770.
Hydrogen sulfide <=> Polysulfide. n Hydrogen sulfide + n Quinone <=> Polysulfide + n Hydroquinone (R10152, EC 1.8.5.4). Catalysed by sulfide:quinone oxidoreductase: SAI7S6_1000470.
Carbamoyl phosphate <=> Ammonia + CO2. ATP + Ammonia + HCO3- <=> ADP + Carbamoyl phosphate + H2O (R00150, EC 2.7.2.2). Catalysed by carbamate kinase: SAI7S6_1008310, arcC2 (SAI7S6_1019690).
D-Glucose 1-phosphate <=> UDP-glucose. UTP + D-Glucose 1-phosphate <=> Diphosphate + UDP-glucose (R00289, EC 2.7.7.9). Catalysed by UTP--glucose-1-phosphate uridylyltransferase: gtaB (SAI7S6_1018600).
(R)-Lactate <=> Pyruvate. (R)-Lactate + NAD+ <=> Pyruvate + NADH + H+ (R00704, EC 1.1.1.28). Catalysed by D-lactate dehydrogenase: ddh (SAI7S6_1018790), SAI7S6_1019040.
Ethanol <=> Acetaldehyde. Ethanol + NAD+ <=> Acetaldehyde + NADH + H+ (R00754, EC 1.1.1.1). Catalysed by acetaldehyde dehydrogenase / alcohol dehydrogenase: adhE; alcohol dehydrogenase, propanol-preferring: adh (SAI7S6_1004680).
D-Fructose 1-phosphate <=> Glycerone phosphate. D-Fructose 1-phosphate <=> Glycerone phosphate + D-Glyceraldehyde (R02568, EC 4.1.2.13). Catalysed by fructose-bisphosphate aldolase, class I: fda; fructose-bisphosphate aldolase, class II: fba.
alpha-D-Glucose <=> beta-D-Glucose (R01602, EC 5.1.3.3). Catalysed by aldose 1-epimerase: SAI7S6_1017310.
beta-D-Glucose <=> beta-D-Glucose 6-phosphate. ATP + beta-D-Glucose <=> ADP + beta-D-Glucose 6-phosphate (R01600, EC 2.7.1.2). Catalysed by glucokinase: glcK (SAI7S6_1011240).
alpha-D-Glucose <=> alpha-D-Glucose 6-phosphate. ATP + alpha-D-Glucose <=> ADP + alpha-D-Glucose 6-phosphate (R01786, EC 2.7.1.2). Catalysed by glucokinase: glcK.
D-Glucose 1-phosphate <=> alpha-D-Glucose 6-phosphate (R00959, EC 5.4.2.2). Catalysed by phosphoglucomutase: SAI7S6_1018550.
Butanal <=> Butanoyl-CoA. Butanal + CoA + NAD+ <=> Butanoyl-CoA + NADH + H+ (R01172, EC 1.2.1.10). Catalysed by acetaldehyde dehydrogenase / alcohol dehydrogenase: adhE.
L-Homoserine <=> O-Phospho-L-homoserine. ATP + L-Homoserine <=> ADP + O-Phospho-L-homoserine (R01771, EC 2.7.1.39). Catalysed by homoserine kinase: thrB (SAI7S6_1009570).
O-Phospho-L-homoserine <=> L-Threonine. O-Phospho-L-homoserine + H2O <=> L-Threonine + Orthophosphate (R01466, EC 4.2.3.1). Catalysed by threonine synthase: thrC (SAI7S6_1009560).
L-Threonine <=> Glycine. L-Threonine <=> Glycine + Acetaldehyde (R00751, EC 4.1.2.48). Catalysed by threonine aldolase: gLY1 (SAI7S6_1009450).
L-Homoserine <=> L-Aspartate 4-semialdehyde. L-Homoserine + NAD+ <=> L-Aspartate 4-semialdehyde + NADH + H+ (R01773, EC 1.1.1.3). Catalysed by homoserine dehydrogenase: dhoM (SAI7S6_1009550).
L-Homoserine <=> L-Aspartate 4-semialdehyde. L-Homoserine + NADP+ <=> L-Aspartate 4-semialdehyde + NADPH + H+ (R01775, EC 1.1.1.3). Catalysed by homoserine dehydrogenase: dhoM.
L-Homoserine <=> O-Succinyl-L-homoserine. Succinyl-CoA + L-Homoserine <=> CoA + O-Succinyl-L-homoserine (R01777, EC 2.3.1.46). Catalysed by homoserine O-acetyltransferase/O-succinyltransferase: SAI7S6_1000100.
(S)-Lactate <=> Pyruvate. (S)-Lactate + NAD+ <=> Pyruvate + NADH + H+ (R00703, EC 1.1.1.27). Catalysed by L-lactate dehydrogenase: ldhA (SAI7S6_1001840), ldhB (SAI7S6_1019430).
N-Succinyl-LL-2,6-diaminoheptanedioate <=> LL-2,6-Diaminoheptanedioate. N-Succinyl-LL-2,6-diaminoheptanedioate + H2O <=> Succinate + LL-2,6-Diaminoheptanedioate (R02734, EC 3.5.1.18). Catalysed by succinyl-diaminopimelate desuccinylase: SAI7S6_1012880.
meso-2,6-Diaminoheptanedioate <=> L-Lysine. meso-2,6-Diaminoheptanedioate <=> L-Lysine + CO2 (R00451, EC 4.1.1.20). Catalysed by diaminopimelate decarboxylase: lysA (SAI7S6_1010140).
D-Fructose <=> D-Fructose 1-phosphate. Protein N(pi)-phospho-L-histidine + D-Fructose <=> Protein histidine + D-Fructose 1-phosphate (R03232, EC 2.7.1.202). Catalysed by fructose PTS system EIIBC or EIIC component: fruA (SAI7S6_1005410).
7-Methyl-3-oxo-6-octenoyl-CoA <=> 5-Methylhex-4-enoyl-CoA + Acetyl-CoA. 7-Methyl-3-oxo-6-octenoyl-CoA + CoA <=> 5-Methylhex-4-enoyl-CoA + Acetyl-CoA (R08091, EC 2.3.1.16). Catalysed by acetyl-CoA acyltransferase: SAI7S6_1001760.
5-Methyl-3-oxo-4-hexenoyl-CoA <=> 3-Methylcrotonyl-CoA. 5-Methyl-3-oxo-4-hexenoyl-CoA + CoA <=> 3-Methylcrotonyl-CoA + Acetyl-CoA (R08095, EC 2.3.1.16). Catalysed by acetyl-CoA acyltransferase: SAI7S6_1001760.
2,3,4,5-Tetrahydrodipicolinate <=> (2S,4S)-4-Hydroxy-2,3,4,5-tetrahydrodipicolinate. 2,3,4,5-Tetrahydrodipicolinate + NAD+ + H2O <=> (2S,4S)-4-Hydroxy-2,3,4,5-tetrahydrodipicolinate + NADH + H+ (R04198, EC 1.17.1.8). Catalysed by 4-hydroxy-tetrahydrodipicolinate reductase: dapB (SAI7S6_1010100).
2,3,4,5-Tetrahydrodipicolinate <=> (2S,4S)-4-Hydroxy-2,3,4,5-tetrahydrodipicolinate. 2,3,4,5-Tetrahydrodipicolinate + NADP+ + H2O <=> (2S,4S)-4-Hydroxy-2,3,4,5-tetrahydrodipicolinate + NADPH + H+ (R04199, EC 1.17.1.8). Catalysed by 4-hydroxy-tetrahydrodipicolinate reductase: dapB.
3-Sulfocatechol <=> 2-Hydroxymuconate. 3-Sulfocatechol + Oxygen + H2O <=> 2-Hydroxymuconate + Sulfite (R07795, EC 1.13.11.2). Catalysed by catechol 2,3-dioxygenase: SAI7S6_1018770.
Chloroacetaldehyde <=> Chloroacetic acid. Chloroacetaldehyde + NAD+ + H2O <=> Chloroacetic acid + NADH + H+ (R05286, EC 1.2.1.3). Catalysed by aldehyde dehydrogenase (NAD+): SAI7S6_1001200, SAI7S6_1015640.
trans-3-Chloro-2-propene-1-ol <=> trans-3-Chloroallyl aldehyde. trans-3-Chloro-2-propene-1-ol + NAD+ <=> trans-3-Chloroallyl aldehyde + NADH + H+ (R05233, EC 1.1.1.1). Catalysed by acetaldehyde dehydrogenase / alcohol dehydrogenase: adhE; alcohol dehydrogenase, propanol-preferring: adh.
trans-3-Chloroallyl aldehyde <=> trans-3-Chloroacrylic acid. trans-3-Chloroallyl aldehyde + H2O <=> trans-3-Chloroacrylic acid + 2 H+ (R05237, EC 1.2.1.3). Catalysed by aldehyde dehydrogenase (NAD+): SAI7S6_1001200, SAI7S6_1015640.
cis-3-Chloro-2-propene-1-ol <=> cis-3-Chloroallyl aldehyde. cis-3-Chloro-2-propene-1-ol + NAD+ <=> cis-3-Chloroallyl aldehyde + NADH + H+ (R05234, EC 1.1.1.1). Catalysed by acetaldehyde dehydrogenase / alcohol dehydrogenase: adhE; alcohol dehydrogenase, propanol-preferring: adh.
cis-3-Chloroallyl aldehyde <=> cis-3-Chloroacrylic acid. cis-3-Chloroallyl aldehyde + H2O <=> cis-3-Chloroacrylic acid + 2 H+ (R05238, EC 1.2.1.3). Catalysed by aldehyde dehydrogenase (NAD+): SAI7S6_1001200, SAI7S6_1015640.
3-Vinylcatechol <=> 2-Hydroxy-6-oxoocta-2,4,7-trienoate. 3-Vinylcatechol + Oxygen <=> 2-Hydroxy-6-oxoocta-2,4,7-trienoate (R05404, EC 1.13.11.2). Catalysed by catechol 2,3-dioxygenase: SAI7S6_1018770.
Benzoylacetyl-CoA <=> Benzoyl-CoA. Benzoylacetyl-CoA + CoA <=> Benzoyl-CoA + Acetyl-CoA (R05506, EC 2.3.1.16). Catalysed by acetyl-CoA acyltransferase: SAI7S6_1001760.
4-Chlorocatechol <=> 5-Chloro-2-hydroxymuconic semialdehyde. 4-Chlorocatechol + Oxygen <=> 5-Chloro-2-hydroxymuconic semialdehyde (R05406, EC 1.13.11.2). Catalysed by catechol 2,3-dioxygenase: SAI7S6_1018770.
Lactoyl-CoA <=> (S)-Lactate. Lactoyl-CoA + Acetate <=> (S)-Lactate + Acetyl-CoA (R05508, EC 2.8.3.1). Catalysed by propionate CoA-transferase: SAI7S6_1001800.
1-Hydroxymethylnaphthalene <=> 1-Naphthaldehyde. 1-Hydroxymethylnaphthalene + NAD+ <=> 1-Naphthaldehyde + NADH + H+ (R06917, EC 1.1.1.1). Catalysed by acetaldehyde dehydrogenase / alcohol dehydrogenase: adhE; alcohol dehydrogenase, propanol-preferring: adh.
(2-Naphthyl)methanol <=> 2-Naphthaldehyde. (2-Naphthyl)methanol + NAD+ <=> 2-Naphthaldehyde + NADH + H+ (R06927, EC 1.1.1.1). Catalysed by acetaldehyde dehydrogenase / alcohol dehydrogenase: adhE; alcohol dehydrogenase, propanol-preferring: adh.
(R)-Lactate <=> Methylglyoxal. (R)-Lactate <=> Methylglyoxal + H2O (R09796, EC 4.2.1.130). Catalysed by D-lactate dehydratase / protein deglycase: hchA (SAI7S6_1004210).
Methanesulfonic acid <=> Sulfite. Methanesulfonic acid + Reduced FMN + Oxygen <=> FMN + Sulfite + H2O + Formaldehyde (R10206, EC 1.14.14.34, 1.14.14.5). Catalysed by FMN reductase: SAI7S6_1002600.
3,24-Dioxocholest-4-en-26-oyl-CoA <=> 3-Oxochol-4-en-24-oyl-CoA. 3,24-Dioxocholest-4-en-26-oyl-CoA + CoA <=> 3-Oxochol-4-en-24-oyl-CoA + Propanoyl-CoA (R13467, EC 2.3.1.16). Catalysed by acetyl-CoA acyltransferase: SAI7S6_1001760.
3,22-Dioxochol-4-en-24-oyl-CoA <=> 3-Oxopregnene-20-carboxyl-CoA. 3,22-Dioxochol-4-en-24-oyl-CoA + CoA <=> 3-Oxopregnene-20-carboxyl-CoA + Acetyl-CoA (R13471, EC 2.3.1.16). Catalysed by acetyl-CoA acyltransferase: SAI7S6_1001760.
3-[(3aS,4S,5R,7aS)-5-Hydroxy-7a-methyl-1-oxooctahydro-1H-inden-4-yl]-3-oxopropanoyl-CoA <=> (3aS,4S,5R,7aS)-5-Hydroxy-7a-methyl-1-oxooctahydro-1H-indene-4-carboxyl-CoA + Acetyl-CoA. 3-[(3aS,4S,5R,7aS)-5-Hydroxy-7a-methyl-1-oxooctahydro-1H-inden-4-yl]-3-oxopropanoyl-CoA + CoA <=> (3aS,4S,5R,7aS)-5-Hydroxy-7a-methyl-1-oxooctahydro-1H-indene-4-carboxyl-CoA + Acetyl-CoA (R13479, EC 2.3.1.16). Catalysed by acetyl-CoA acyltransferase: SAI7S6_1001760.
9-Carboxy-6-methyl-3,7-dioxononanoyl-CoA <=> 7-Carboxy-4-methyl-5-oxoheptanoyl-CoA. 9-Carboxy-6-methyl-3,7-dioxononanoyl-CoA + CoA <=> 7-Carboxy-4-methyl-5-oxoheptanoyl-CoA + Acetyl-CoA (R13483, EC 2.3.1.16). Catalysed by acetyl-CoA acyltransferase: SAI7S6_1001760.

## Modules complete in this genome
Formaldehyde assimilation, ribulose monophosphate pathway (M00345)
Pentose phosphate pathway (Pentose phosphate cycle) (M00004)
Pentose phosphate pathway, oxidative phase, glucose-6P => ribulose-5P (M00006)
Pentose phosphate pathway, non-oxidative phase, fructose-6P => ribose-5P (M00007)
Phosphate acetyltransferase-acetate kinase pathway, acetyl-CoA => acetate (M00579)
Pentose phosphate pathway, archaea, fructose-6P => ribose-5P (M00580)

## Related pathways
Glycolysis / Gluconeogenesis; Citrate cycle (TCA cycle); Pentose phosphate pathway; Fructose and mannose metabolism; Ascorbate and aldarate metabolism; Purine metabolism; Glycine, serine and threonine metabolism; Lysine biosynthesis; Lysine degradation; Tyrosine metabolism; Phenylalanine metabolism; Benzoate degradation; Inositol phosphate metabolism; Pyruvate metabolism; Xylene degradation; Chloroalkane and chloroalkene degradation; Naphthalene degradation; Glyoxylate and dicarboxylate metabolism; Styrene degradation; Methane metabolism; Carbon fixation by Calvin cycle; Other carbon fixation pathways; Vitamin B6 metabolism; Nicotinate and nicotinamide metabolism; Pinene, camphor and geraniol degradation; Nitrogen metabolism; Sulfur metabolism
